pyridine nucleotide cycling (plants) in an organism or community that the file does not name
Subsystem of output_orthofinder_from_UTI89 (PaulineGHG/aucomana), a genome-scale metabolic model of an organism or community that the file does not name. It holds 7 reactions and 10 genes.

1. NADH pyrophosphatase
   NAD+ + H2O -> AMP + β-nicotinamide D-ribonucleotide + 2 H+  (cytosol)
   Genes: LF82_1530

2. UDP-sugar hydrolase (5'-nucleotidase)
   β-nicotinamide D-ribonucleotide + H2O -> 1-(β-D ribofuranosyl)nicotinamide + phosphate  (cytosol)
   Genes: (LF82_626) or (LF82_623) or (LF82_2386)

3. hypothetical protein YbeK
   1-(β-D ribofuranosyl)nicotinamide + H2O -> D-ribofuranose + nicotinamide + H+  (cytosol)
   Genes: LF82_1883

4. pyrazinamidase/nicotinamidase
   nicotinamide + H2O -> ammonium + nicotinate  (cytosol)
   Genes: (LF82_1676) or (LF82_595)

5. nicotinate phosphoribosyltransferase
   nicotinate + ATP + 5-phospho-α-D-ribose 1-diphosphate + H2O -> β-nicotinate D-ribonucleotide + diphosphate + ADP + phosphate  (cytosol)
   Genes: LF82_1677

6. nicotinate-nucleotide adenylyltransferase
   β-nicotinate D-ribonucleotide + ATP + H+ -> nicotinate adenine dinucleotide + diphosphate  (cytosol)
   Genes: LF82_1435

7. NH(3)-dependent NAD(+) synthetase
   ATP + L-glutamine + nicotinate adenine dinucleotide + H2O -> H+ + L-glutamate + AMP + diphosphate + NAD+  (cytosol)
   Genes: LF82_1436

Genes: LF82_1436, LF82_1530, LF82_1435, LF82_1676, LF82_595, LF82_1677, LF82_626, LF82_623, LF82_2386, LF82_1883